Cardiolipin Biosynthesis CL(18:2(9Z,12Z)/18:0/20:3(11Z,14Z,17Z)/18:0) (PW300709)

Organism: Mus musculus
Category: Metabolic
Propagated by homology from PW219001

Summary
Cardiolipin (CL) is an important component of the inner mitochondrial membrane where it constitutes about 20% of the total lipid composition. It is essential for the optimal function of numerous enzymes that are involved in mitochondrial energy metabolism (Wikipedia). Cardiolipin biosynthesis occurs mainly in the mitochondria, but there also exists an alternative synthesis route for CDP-diacylglycerol that takes place in the endoplasmic reticulum. This second route may supplement this pathway. All membrane-localized enzymes are coloured dark green in the image. First, dihydroxyacetone phosphate (or glycerone phosphate) from glycolysis is used by the cytosolic enzyme glycerol-3-phosphate dehydrogenase [NAD(+)] to synthesize sn-glycerol 3-phosphate. Second, the mitochondrial outer membrane enzyme glycerol-3-phosphate acyltransferase esterifies an acyl-group to the sn-1 position of sn-glycerol 3-phosphate to form 1-acyl-sn-glycerol 3-phosphate (lysophosphatidic acid or LPA). Third, the enzyme 1-acyl-sn-glycerol-3-phosphate acyltransferase converts LPA into phosphatidic acid (PA or 1,2-diacyl-sn-glycerol 3-phosphate) by esterifying an acyl-group to the sn-2 position of the glycerol backbone. PA is then transferred to the inner mitochondrial membrane to continue cardiolipin synthesis. Fourth, magnesium-dependent phosphatidate cytidylyltransferase catalyzes the conversion of PA into CDP-diacylglycerol. Fifth, CDP-diacylglycerol--glycerol-3-phosphate 3-phosphatidyltransferase synthesizes phosphatidylglycerophosphate (PGP). Sixth, phosphatidylglycerophosphatase and protein-tyrosine phosphatase dephosphorylates PGP to form phosphatidylglycerol (PG). Last, cardiolipin synthase catalyzes the synthesis of cardiolipin by transferring a phosphatidyl group from a second CDP-diacylglycerol to PG. It requires a divalent metal cation cofactor.

Reactions among these elements
1. Dihydroxyacetone phosphate + NADH => Glycerol 3-phosphate + NAD; catalysed by Glycerol-3-phosphate dehydrogenase [NAD(+)], cytoplasmic (Gpd1)
2. Linoleoyl-CoA + Glycerol 3-phosphate => Coenzyme A + LysoPA(18:2(9Z,12Z)/0:0); catalysed by Glycerol-3-phosphate acyltransferase (Gpam), glycerol-3-phosphate acyltransferase
3. LysoPA(18:2(9Z,12Z)/0:0) + Stearoyl-CoA => PA(18:2(9Z,12Z)/18:0) + Coenzyme A; catalysed by 1-Acyl-sn-glycerol-3-phosphate acyltransferase epsilon (Agpat5)
4. Cytidine triphosphate + PA(18:2(9Z,12Z)/18:0) => Pyrophosphate + CDP-DG(18:2(9Z,12Z)/18:0); catalysed by Phosphatidate cytidylyltransferase 2 (Cds2)
5. CDP-DG(18:2(9Z,12Z)/18:0) + Glycerol 3-phosphate => PGP(18:2(9Z,12Z)/18:0) + Cytidine monophosphate; catalysed by CDP-diacylglycerol--glycerol-3-phosphate 3-phosphatidyltransferase, mitochondrial (Pgs1)

Proteins
Glycerol-3-phosphate dehydrogenase [NAD(+)], cytoplasmic (Gpd1, P13707); Glycerol-3-phosphate dehydrogenase [NAD(+)], cytoplasmic (Gpd1, Q5DTS5); 1-Acyl-sn-glycerol-3-phosphate acyltransferase epsilon (Agpat5, Q9D1E8); 1-acyl-sn-glycerol-3-phosphate acyltransferase epsilon (Agpat5, Q8CGN6); Phosphatidate cytidylyltransferase 2 (Cds2, Q99L43); Phosphatidate cytidylyltransferase 2 (Cds2, Q6NSU1); CDP-diacylglycerol--glycerol-3-phosphate 3-phosphatidyltransferase, mitochondrial (Pgs1, Q8BHF7); CDP-diacylglycerol--glycerol-3-phosphate 3-phosphatidyltransferase, mitochondrial (Pgs1, Q8R4R7); Phosphatidylglycerophosphatase and protein-tyrosine phosphatase 1 (Ptpmt1, Q66GT5); Phosphatidylglycerophosphatase and protein-tyrosine phosphatase 1 (Ptpmt1, Q9D622); Glycerol-3-phosphate acyltransferase; Cardiolipin synthase

Genes in the diagram
Gpam, Crls1

Metabolites
CDP-DG(18:2(9Z,12Z)/18:0); Coenzyme A; Cytidine monophosphate; Cytidine triphosphate; Dihydroxyacetone phosphate; Glycerol 3-phosphate; Hydrogen Ion; Linoleoyl-CoA; LysoPA(18:2(9Z,12Z)/0:0); NAD; NADH; PA(18:2(9Z,12Z)/18:0); PG(16:0/16:0); PGP(18:2(9Z,12Z)/18:0); Phosphate; Pyrophosphate; Stearoyl-CoA; Water